SRR9222373.asm1 (Gibbons-Lab/2021_microbiome_course_data): Membrane Lipid Metabolism
Organism: an organism or community that the file does not name
39 reactions and 14 genes.
The model file names no subsystems; reactions are grouped by the subsystem or pathway that their identifiers have in BiGG, VMH, KEGG or MetaCyc, so a group may be only a fragment of its pathway.

1. Acyl-CoA dehydrogenase (hexanoyl-CoA) (ACOAD2f), EC 1.3.99.3
   Flavin adenine dinucleotide oxidized + Hexanoyl-CoA (n-C6:0CoA) <-> Flavin adenine dinucleotide reduced + Trans-Hex-2-enoyl-CoA  (cytosol)
   Genes: k141_17_58

2. 3-hydroxyacyl-CoA dehydratase (3-hydroxyhexanoyl-CoA) (ECOAH2), EC 4.2.1.17, 4.2.1.74
   (S)-3-Hydroxyhexanoyl-CoA <-> H2O + Trans-Hex-2-enoyl-CoA  (cytosol)
   Genes: k141_47_474

3. Acyl-CoA dehydrogenase (octanoyl-CoA) (ACOAD3f), EC 1.3.3.6, 1.3.8.7, 1.3.8.8, 1.3.99.-, 1.3.99.3
   Flavin adenine dinucleotide oxidized + Octanoyl-CoA (n-C8:0CoA) <-> Flavin adenine dinucleotide reduced + Trans-Oct-2-enoyl-CoA  (cytosol)
   Genes: k141_17_58

4. 3-hydroxyacyl-CoA dehydratase (3-hydroxyoctanoyl-CoA) (ECOAH3), EC 4.2.1.17, 4.2.1.74
   (S)-3-Hydroxyoctanoyl-CoA <-> H2O + Trans-Oct-2-enoyl-CoA  (cytosol)
   Genes: k141_47_474

5. Acyl-CoA dehydrogenase (decanoyl-CoA) (ACOAD4f), EC 1.3.99.3
   Decanoyl-CoA (n-C10:0CoA) + Flavin adenine dinucleotide oxidized <-> Trans-Dec-2-enoyl-CoA + Flavin adenine dinucleotide reduced  (cytosol)
   Genes: k141_17_58

6. 3-hydroxyacyl-CoA dehydratase (3-hydroxydecanoyl-CoA) (ECOAH4), EC 4.2.1.17, 4.2.1.74
   (S)-3-Hydroxydecanoyl-CoA <-> Trans-Dec-2-enoyl-CoA + H2O  (cytosol)
   Genes: k141_47_474

7. Acyl-CoA dehydrogenase (dodecanoyl-CoA) (ACOAD5f), EC 1.3.3.6, 1.3.8.7, 1.3.8.8, 1.3.99.-, 1.3.99.3
   Dodecanoyl-CoA (n-C12:0CoA) + Flavin adenine dinucleotide oxidized <-> Trans-Dodec-2-enoyl-CoA + Flavin adenine dinucleotide reduced  (cytosol)
   Genes: k141_17_58

8. 3-hydroxyacyl-CoA dehydratase (3-hydroxydodecanoyl-CoA) (ECOAH5), EC 4.2.1.17, 4.2.1.74
   (S)-3-Hydroxydodecanoyl-CoA <-> Trans-Dodec-2-enoyl-CoA + H2O  (cytosol)
   Genes: k141_47_474

9. Acyl-CoA dehydrogenase (tetradecanoyl-CoA) (ACOAD6f), EC 1.3.3.6, 1.3.8.7, 1.3.8.8, 1.3.8.9, 1.3.99.-, 1.3.99.3
   Flavin adenine dinucleotide oxidized + Tetradecanoyl-CoA (n-C14:0CoA) <-> Flavin adenine dinucleotide reduced + Trans-Tetradec-2-enoyl-CoA  (cytosol)
   Genes: k141_17_58

10. 3-cis-2-trans-enoyl-CoA isomerase (CTECOAI6), EC 5.3.3.8
   Tetradecenoyl-CoA (n-C14:1CoA) <-> Trans-Tetradec-2-enoyl-CoA  (cytosol)
   Genes: k141_47_474

11. 3-hydroxyacyl-CoA dehydratase (3-hydroxytetradecanoyl-CoA) (ECOAH6), EC 4.2.1.17, 4.2.1.74
   (S)-3-Hydroxytetradecanoyl-CoA <-> H2O + Trans-Tetradec-2-enoyl-CoA  (cytosol)
   Genes: k141_47_474

12. Acyl-CoA dehydrogenase (octadecanoyl-CoA) (ACOAD8f)
   Flavin adenine dinucleotide oxidized + Stearoyl-CoA (n-C18:0CoA) <-> Flavin adenine dinucleotide reduced + Trans-Octadec-2-enoyl-CoA  (cytosol)
   Genes: k141_17_58

13. 3-cis-2-trans-enoyl-CoA isomerase (CTECOAI8), EC 5.3.3.8
   Octadecenoyl-CoA (n-C18:1CoA) <-> Trans-Octadec-2-enoyl-CoA  (cytosol)
   Genes: k141_47_474

14. 3-hydroxyacyl-CoA dehydratase (3-hydroxyoctadecanoyl-CoA) (ECOAH8), EC 4.2.1.134, 4.2.1.17
   (S)-3-Hydroxyoctadecanoyl-CoA <-> H2O + Trans-Octadec-2-enoyl-CoA  (cytosol)
   Genes: k141_47_474

15. 3-cis-2-trans-enoyl-CoA isomerase (CTECOAI7), EC 5.3.3.8
   Hexadecenoyl-CoA (n-C16:1CoA) <-> Trans-Hexadec-2-enoyl-CoA  (cytosol)
   Genes: k141_47_474

16. Acyl-CoA dehydrogenase (hexadecanoyl-CoA) (ACOAD7f), EC 1.3.3.6, 1.3.8.7, 1.3.8.8, 1.3.8.9, 1.3.99.-, 1.3.99.3
   Flavin adenine dinucleotide oxidized + Palmitoyl-CoA (n-C16:0CoA) <-> Flavin adenine dinucleotide reduced + Trans-Hexadec-2-enoyl-CoA  (cytosol)
   Genes: k141_17_58

17. 3-hydroxyacyl-CoA dehydratase (3-hydroxyhexadecanoyl-CoA) (ECOAH7), EC 4.2.1.17, 4.2.1.74
   (S)-3-Hydroxyhexadecanoyl-CoA <-> H2O + Trans-Hexadec-2-enoyl-CoA  (cytosol)
   Genes: k141_47_474

18. 3-hydroxyacyl-CoA dehydratase (3-hydroxybutanoyl-CoA) (ECOAH1), EC 4.2.1.150, 4.2.1.17, 4.2.1.55
   (S)-3-Hydroxybutanoyl-CoA <-> Crotonoyl-CoA + H2O  (cytosol)
   Genes: k141_47_474

19. Acyl-CoA dehydrogenase (butanoyl-CoA) (ACOAD1fr)
   Crotonoyl-CoA + Flavin adenine dinucleotide reduced -> Butanoyl-CoA + Flavin adenine dinucleotide oxidized  (cytosol)
   Genes: k141_17_58 or k141_47_227 or k141_47_228

20. Acetyl-CoA C-acyltransferase (butanoyl-CoA) (r) (ACACT2r), EC 2.3.1.16, 2.3.1.9
   Acetyl-CoA + Butanoyl-CoA <-> 3-Oxohexanoyl-CoA + Coenzyme A  (cytosol)
   Genes: k141_47_197

21. 3-hydroxyacyl-CoA dehydrogenase (3-oxohexanoyl-CoA) (HACD2), EC 1.1.1.211, 1.1.1.35
   3-Oxohexanoyl-CoA + H+ + Nicotinamide adenine dinucleotide - reduced <-> (S)-3-Hydroxyhexanoyl-CoA + Nicotinamide adenine dinucleotide  (cytosol)

22. Acyl-CoA dehydrogenase (butanoyl-CoA) (ACOAD1f), EC 1.3.3.6, 1.3.8.1, 1.3.8.7, 1.3.99.-, 1.3.99.3
   Butanoyl-CoA + Flavin adenine dinucleotide oxidized -> Crotonoyl-CoA + Flavin adenine dinucleotide reduced  (cytosol)
   Genes: k141_17_58

23. 3-hydroxyacyl-CoA dehydrogenase (3-oxooctadecanoyl-CoA) (HACD8i), EC 1.1.1.35
   (S)-3-Hydroxyoctadecanoyl-CoA + Nicotinamide adenine dinucleotide -> 3-Oxooctadecanoyl-CoA + H+ + Nicotinamide adenine dinucleotide - reduced  (cytosol)

24. Acetyl-CoA acyltransferase (hexadecanoyl-CoA), (r) (ACACT8r)
   3-Oxooctadecanoyl-CoA + Coenzyme A <-> Acetyl-CoA + Palmitoyl-CoA (n-C16:0CoA)  (cytosol)
   Genes: k141_47_197

25. Acetyl-CoA C-acetyltransferase (ACACT1r), EC 2.3.1.9
   2 Acetyl-CoA <-> Acetoacetyl-CoA + Coenzyme A  (cytosol)
   Genes: k141_47_197

26. Acetyl-CoA C-acyltransferase (hexanoyl-CoA) (r) (ACACT3r), EC 2.3.1.9
   Acetyl-CoA + Hexanoyl-CoA (n-C6:0CoA) <-> 3-Oxooctanoyl-CoA + Coenzyme A  (cytosol)
   Genes: k141_47_197

27. 3-hydroxyacyl-CoA dehydrogenase (3-oxooctanoyl-CoA) (HACD3), EC 1.1.1.211, 1.1.1.35
   3-Oxooctanoyl-CoA + H+ + Nicotinamide adenine dinucleotide - reduced <-> (S)-3-Hydroxyoctanoyl-CoA + Nicotinamide adenine dinucleotide  (cytosol)

28. Acetyl-CoA C-acyltransferase (octanoyl-CoA) (r) (ACACT4r), EC 2.3.1.16, 2.3.1.9
   Acetyl-CoA + Octanoyl-CoA (n-C8:0CoA) <-> 3-Oxodecanoyl-CoA + Coenzyme A  (cytosol)
   Genes: k141_47_197

29. 3-hydroxyacyl-CoA dehydrogenase (3-oxodecanoyl-CoA) (HACD4), EC 1.1.1.211, 1.1.1.35
   3-Oxodecanoyl-CoA + H+ + Nicotinamide adenine dinucleotide - reduced <-> (S)-3-Hydroxydecanoyl-CoA + Nicotinamide adenine dinucleotide  (cytosol)

30. Acetyl-CoA C-acyltransferase (decanoyl-CoA) (r) (ACACT5r), EC 2.3.1.9
   Acetyl-CoA + Decanoyl-CoA (n-C10:0CoA) <-> 3-Oxododecanoyl-CoA + Coenzyme A  (cytosol)
   Genes: k141_47_197

31. Acetyl-CoA C-acyltransferase (dodecanoyl-CoA) (r) (ACACT6r), EC 2.3.1.16, 2.3.1.9
   Acetyl-CoA + Dodecanoyl-CoA (n-C12:0CoA) <-> 3-Oxotetradecanoyl-CoA + Coenzyme A  (cytosol)
   Genes: k141_47_197

32. 3-hydroxyacyl-CoA dehydrogenase (3-oxotetradecanoyl-CoA) (HACD6), EC 1.1.1.211, 1.1.1.35
   3-Oxotetradecanoyl-CoA + H+ + Nicotinamide adenine dinucleotide - reduced <-> (S)-3-Hydroxytetradecanoyl-CoA + Nicotinamide adenine dinucleotide  (cytosol)

33. Acetyl-CoA C-acyltransferase (tetradecanoyl-CoA) (r) (ACACT7r), EC 2.3.1.155, 2.3.1.16, 2.3.1.9
   Acetyl-CoA + Tetradecanoyl-CoA (n-C14:0CoA) <-> 3-Oxohexadecanoyl-CoA + Coenzyme A  (cytosol)
   Genes: k141_47_197

34. 3-hydroxyacyl-CoA dehydrogenase (3-oxohexadecanoyl-CoA) (HACD7), EC 1.1.1.211, 1.1.1.35
   3-Oxohexadecanoyl-CoA + H+ + Nicotinamide adenine dinucleotide - reduced <-> (S)-3-Hydroxyhexadecanoyl-CoA + Nicotinamide adenine dinucleotide  (cytosol)

35. Acetyl-CoA carboxylase (ACCOAC), EC 6.4.1.2
   Acetyl-CoA + ATP + Bicarbonate -> ADP + H+ + Malonyl CoA + Phosphate  (cytosol)
   Genes: k141_10_1 or k141_13_2 or k141_50_101 or (k141_10_1 and k141_50_101) or (k141_13_2 and k141_50_101) or (k141_23_2 and k141_27_32) or (k141_27_32 and k141_27_342 and k141_50_101)

36. Malonyl-CoA-ACP transacylase (MCOATA), EC 2.3.1.-, 2.3.1.0, 2.3.1.39, 2.3.1.85, 2.3.1.86
   Acyl carrier protein + Malonyl CoA <-> Coenzyme A + Malonyl-[acyl-carrier protein]  (cytosol)
   Genes: k141_44_40 or k141_47_122 or (k141_47_122 and k141_47_124)

37. Acetyl-CoA C-acyltransferase (3-oxovaleryl-CoA) (VCACT)
   Acetyl-CoA + Propanoyl-CoA <-> 3-Ocopentanoyl-CoA + Coenzyme A  (cytosol)
   Genes: k141_47_197

38. 3-hydroxyacyl-CoA dehydrogenase (3-hydroxyacyl-CoA dehydrogenase (3-oxovaleryl-CoA)) (HVCD)
   3-Ocopentanoyl-CoA + H+ + Nicotinamide adenine dinucleotide - reduced <-> 3-Hydroxypentoyl-CoA + Nicotinamide adenine dinucleotide  (cytosol)

39. 3-hydroxyacyl-CoA dehydratase (3-hydroxypentanoyl-CoA) (VECOAH)
   3-Hydroxypentoyl-CoA <-> H2O + Pent-2-enoyl-CoA  (cytosol)
   Genes: k141_47_474

Genes: k141_47_197, k141_10_1, k141_13_2, k141_50_101, k141_23_2, k141_27_32, k141_27_342, k141_17_58, k141_47_227, k141_47_228, k141_47_474, k141_44_40, k141_47_122, k141_47_124